One subsystem of 1262882.0 (lanl/friendlyNets), a genome-scale metabolic model of Eubacterium sp. CAG:180: 16 reactions and 3 genes.
The model file names no subsystems; reactions are grouped by the subsystem or pathway that their identifiers have in BiGG, VMH, KEGG or MetaCyc, so a group may be only a fragment of its pathway.

reaction | equation | compartment | EC | gene rule | PMID
(S)-4-Amino-5-oxopentanoate 4,5-aminomutase | 5-Aminolevulinate <-> L-Glutamate1-semialdehyde | cytosol | 5.4.3.8 | CCY90393.1 | -
5-aminolevulinate hydro-lyase (adding 5-aminolevulinate and cyclizing; porphobilinogen-forming) | 2 5-Aminolevulinate -> 2 H2O + H+ + Porphobilinogen | cytosol | 4.2.1.24 | - | -
porphobilinogen:(4-[2-carboxyethyl]-3-[carboxymethyl]pyrrol-2-yl)methyltransferase (hydrolysing) | 4 Porphobilinogen + H2O -> Hydroxymethylbilane + 4 NH3 | cytosol | 2.5.1.61, 4.3.1.8 | - | -
Hydroxymethylbilane hydro-lyase(cyclizing) | Hydroxymethylbilane -> UroporphyrinogenIII + H2O | cytosol | 4.2.1.75 | - | -
S-Adenosyl-L-methionine:uroporphyrin-III C-methyltransferase | 2 S-Adenosyl-L-methionine + UroporphyrinogenIII -> 2 S-Adenosyl-homocysteine + H+ + Precorrin 2 | cytosol | 2.1.1.107 | - | -
S-Adenosyl-L-methionine:uroporphyrin-III C-methyltransferase | Precorrin 2 + NAD -> Sirohydrochlorin + NADH + 2 H+ | cytosol | 1.3.1.76 | - | -
S-Adenosyl-L-methionine:uroporphyrin-III C-methyltransferase | Sirohydrochlorin + Fe2+ -> 2 H+ + Siroheme | cytosol | 4.99.1.4 | - | -
ATP:cobinamide Cobeta-adenosyltransferase | ATP + H+ + Cobinamide -> Triphosphate + Adenosyl cobinamide | cytosol | 2.5.1.17 | - | -
Adenosyl cobinamide kinase | Adenosyl cobinamide + ATP -> Adenosyl cobinamide phosphate + ADP + H+ | cytosol | 2.7.1.156 | - | -
Adenosyl cobinamide phosphate guanyltransferase | GTP + Adenosyl cobinamide phosphate -> Adenosylcobinamide-GDP + PPi + H+ | cytosol | 2.7.7.62 | - | -
Adenosylcobalamin 5'-phosphate synthase | alpha-Ribazole + Adenosylcobinamide-GDP -> H+ + GMP + Calomide | cytosol | 2.7.8.26 | - | -
Nicotinate-nucleotide:dimethylbenzimidazole phospho-D-ribosyltransferase | Nicotinate ribonucleotide + Dimethylbenzimidazole -> H+ + Niacin + alpha-Ribazole 5'-phosphate | cytosol | 2.4.2.21 | - | -
alpha-ribazole 5-phosphate phosphatase | alpha-Ribazole 5'-phosphate + H2O -> alpha-Ribazole + Phosphate | cytosol | 3.1.3.73 | CCY91175.1 | -
7(1)-hydroxychlorophyll-a:NAD+ oxidoreductase | NAD + 7(1)-Hydroxychlorophyll a -> NADH + H+ + Chlorophyll b | cytosol | 1.1.1.294 | - | -
L-Glutamate:tRNA(Glu) ligase (AMP-forming) | tRNA-Glu + ATP + L-Glutamate -> L-Glutamyl-tRNA-Glu + PPi + AMP + H+ | cytosol | 6.1.1.17, 6.1.1.24 | CCY90088.1 or CCY90088.1 | -
L-glutamate-semialdehyde: NADP+ oxidoreductase(L-glutamyl-tRNA(Glu)-forming) | NADPH + H+ + L-Glutamyl-tRNA-Glu -> NADP + L-Glutamate1-semialdehyde + tRNA-Glu | cytosol | 1.2.1.70 | - | -

Subsystem: Porphyrin and chlorophyll metabolism